Oxidative Phosphorylation in an organism or community that the file does not name
Subsystem of iLB1025_tmp (combogenomics/SyntheticMicrobialLoop), a genome-scale metabolic model of an organism or community that the file does not name. It holds 11 reactions and 44 genes.
The model file names no subsystems; reactions are grouped by the subsystem or pathway that their identifiers have in BiGG, VMH, KEGG or MetaCyc, so a group may be only a fragment of its pathway.

reaction | equation | compartment | EC | gene rule | PMID
Inorganic diphosphatase | H2O + Diphosphate => H+ + 2 Phosphate | chloroplast | - | 302528 | -
NAD(P) transhydrogenase (AB-specific) | H+ [cytoplasm] + NADH [mitochondrion] + NADP+ [mitochondrion] => H+ [mitochondrion] + NAD+ [mitochondrion] + NADPH [mitochondrion] | several | 1.6.1.1 | (309300 and 301531) or 311549 | -
Succinate-Q oxidoreductase Complex II | Fumarate + Ubiquinol-9 <=> Ubiquinone-9 + Succinate | mitochondrion | - | 311595 and 311092 and 311742 and 307639 | -
NADH-ubiquinone oxidoreductase | 5 H+ [mitochondrion] + NADH [mitochondrion] + Ubiquinone-9 [mitochondrion] => 4 H+ [cytoplasm] + NAD+ [mitochondrion] + Ubiquinol-9 [mitochondrion] | several | - | 306553 and 305013 and 305499 and 301452 and 500170 and 500171 and 500174 and 500177 and 500180 and 500181 and 500204 and 500217 and 500219 and 500220 and 500226 and 304954 and 300355 and 309899 and 301636 and 300769 and 303798 and 305773 | -
NAD(P) transhydrogenase (AB-specific) | NAD+ + NADPH => NADH + NADP+ | cytoplasm | 1.6.1.1 | Phatr_10581 | -
Electron transfer flavoprotein-ubiquinone oxidoreductase | FADH2, reduced + Ubiquinone-9 => FAD, oxidized + Ubiquinol-9 | mitochondrion | - | 308893 and 308056 and 302848 | -
Alternative oxidase, mitochondria | Oxygen + 2 Ubiquinol-9 => 2 H2O + 2 Ubiquinone-9 | mitochondrion | - | 304129 | -
Superoxide formation | 2 Oxygen + Ubiquinol-9 => Ubiquinone-9 + 2 Superoxide | mitochondrion | - | - | -
Superoxide dismutase | 2 Superoxide => Hydrogen peroxide + Oxygen | mitochondrion | - | 306882 | -
Cytochrome c peroxidase, mitochondrial | 2 Ferrocytochrome c + Hydrogen peroxide + 2 H+ => 2 Ferricytochrome c + 2 H2O | mitochondrion | - | 302104 or 306173 | -
Ubiquinol-cytochrome c oxidoreductase Complex III | 2 Ferricytochrome c [mitochondrion] + Ubiquinol-9 [mitochondrion] => 2 Ferrocytochrome c [mitochondrion] + 2 H+ [cytoplasm] + Ubiquinone-9 [mitochondrion] | several | - | (301852 and 308095 and 500221 and 306416 and 310398) or (301852 and 308095 and 500221 and 306416 and 305786) | -

Genes: 302528, 309300, 301531, 311549, 302104, 306173, 311595, 311092, 311742, 307639, 306553, 305013, 305499, 301452, 500170, 500171, 500174, 500177, 500180, 500181, 500204, 500217, 500219, 500220, 500226, 304954, 300355, 309899, 301636, 300769, 303798, 305773, Phatr_10581, 301852, 308095, 500221, 306416, 310398, 305786, 308893, 308056, 302848, 304129, 306882